# Cardiolipin Biosynthesis CL(14:0/i-18:0/18:2(9Z,11Z)/24:0) (SMP0278367)

Organism: Mus musculus
Category: Metabolite Pathway / Metabolic

## Description
Cardiolipin (CL) is an important component of the inner mitochondrial membrane where it constitutes about 20% of the total lipid composition. It is essential for the optimal function of numerous enzymes that are involved in mitochondrial energy metabolism (Wikipedia). Cardiolipin biosynthesis occurs mainly in the mitochondria, but there also exists an alternative synthesis route for CDP-diacylglycerol that takes place in the endoplasmic reticulum. This second route may supplement this pathway. All membrane-localized enzymes are coloured dark green in the image. First, dihydroxyacetone phosphate (or glycerone phosphate) from glycolysis is used by the cytosolic enzyme glycerol-3-phosphate dehydrogenase [NAD(+)] to synthesize sn-glycerol 3-phosphate. Second, the mitochondrial outer membrane enzyme glycerol-3-phosphate acyltransferase esterifies an acyl-group to the sn-1 position of sn-glycerol 3-phosphate to form 1-acyl-sn-glycerol 3-phosphate (lysophosphatidic acid or LPA). Third, the enzyme 1-acyl-sn-glycerol-3-phosphate acyltransferase converts LPA into phosphatidic acid (PA or 1,2-diacyl-sn-glycerol 3-phosphate) by esterifying an acyl-group to the sn-2 position of the glycerol backbone. PA is then transferred to the inner mitochondrial membrane to continue cardiolipin synthesis. Fourth, magnesium-dependent phosphatidate cytidylyltransferase catalyzes the conversion of PA into CDP-diacylglycerol. Fifth, CDP-diacylglycerol--glycerol-3-phosphate 3-phosphatidyltransferase synthesizes phosphatidylglycerophosphate (PGP). Sixth, phosphatidylglycerophosphatase and protein-tyrosine phosphatase dephosphorylates PGP to form phosphatidylglycerol (PG). Last, cardiolipin synthase catalyzes the synthesis of cardiolipin by transferring a phosphatidyl group from a second CDP-diacylglycerol to PG. It requires a divalent metal cation cofactor.

## Proteins
Glycerol-3-phosphate dehydrogenase [NAD(+)], cytoplasmic (Gpd1, P13707); Glycerol-3-phosphate dehydrogenase [NAD(+)], cytoplasmic (Gpd1, Q5DTS5); 1-Acyl-sn-glycerol-3-phosphate acyltransferase epsilon (Agpat5, Q9D1E8); 1-acyl-sn-glycerol-3-phosphate acyltransferase epsilon (Agpat5, Q8CGN6); Phosphatidate cytidylyltransferase 2 (Cds2, Q99L43); Phosphatidate cytidylyltransferase 2 (Cds2, Q6NSU1); CDP-diacylglycerol--glycerol-3-phosphate 3-phosphatidyltransferase, mitochondrial (Pgs1, Q8BHF7); CDP-diacylglycerol--glycerol-3-phosphate 3-phosphatidyltransferase, mitochondrial (Pgs1, Q8R4R7); Phosphatidylglycerophosphatase and protein-tyrosine phosphatase 1 (Ptpmt1, Q66GT5); Phosphatidylglycerophosphatase and protein-tyrosine phosphatase 1 (Ptpmt1, Q9D622); Glycerol-3-phosphate acyltransferase

## Genes in the diagram
Gpam

## Metabolites
Coenzyme A; Cytidine monophosphate; Cytidine triphosphate; Dihydroxyacetone phosphate; Glycerol 3-phosphate; Hydrogen Ion; Isooctadecanoyl-CoA; LysoPA(14:0/0:0); NAD; NADH; PG(16:0/16:0); Phosphate; Pyrophosphate; Tetradecanoyl-CoA ; Water

## Reactions among these elements
1. Dihydroxyacetone phosphate + NADH => Glycerol 3-phosphate + NAD; enzyme: Glycerol-3-phosphate dehydrogenase [NAD(+)], cytoplasmic (Gpd1)
2. Tetradecanoyl-CoA  + Glycerol 3-phosphate => Coenzyme A + LysoPA(14:0/0:0); enzyme: Glycerol-3-phosphate acyltransferase (Gpam), glycerol-3-phosphate acyltransferase

## References
PMID 3027100, PMID 3755721, PMID 3015943, PMID 1721057, PMID 16682971, PMID 16141072